One subsystem of I48 (AGStecher/OMM12-Resource), a genome-scale metabolic model of Bacteroides caecimuris: 3 reactions and 1 gene.

reaction | equation | compartment | EC | gene rule | PMID
rxn04674 | S-Adenosyl-L-methionine + Demethylphylloquinone => H+ + S-Adenosyl-homocysteine + Vitamin K1 | cytosol | 2.1.1.163 | QQR18561_1 | -
S-adenosylmethione:2-demthylmenaquinole methyltransferase (menaquinone 8) | S-Adenosyl-L-methionine + 2-Demethylmenaquinol 8 => H+ + S-Adenosyl-homocysteine + Menaquinol 8 | cytosol | 2.1.1.163 | QQR18561_1 | -
RXN-9220 | S-Adenosyl-L-methionine + 2-[(2E,6E,10E,14E,18E)-3,7,11,15,19,23-hexamethyltetracosa-2,6,10,14,18,22-hexaen-1-yl]naphthalene-1,4-diol => H+ + S-Adenosyl-homocysteine + Menaquinol6 | cytosol | 2.1.1.163 | QQR18561_1 | -

Subsystem: menaquinol-8 biosynthesis